A KEGG organism pathway
Organism: Porphyromonas gingivalis ATCC 33277 (Prokaryotes > Bacteria > Bacteroidota > Porphyromonas)
Derived from the reference map by orthology, which does not show that the pathway is active here.

Reaction sequence 1:
Step 1: D-Ribulose 5-phosphate <=> D-Arabinose 5-phosphate. D-Arabinose 5-phosphate <=> D-Ribulose 5-phosphate (R01530, EC 5.3.1.13). Catalysed by arabinose-5-phosphate isomerase: PGN_2034.
Step 2: D-Arabinose 5-phosphate => 3-Deoxy-D-manno-octulosonate 8-phosphate. 3-Deoxy-D-manno-octulosonate 8-phosphate + Orthophosphate <=> Phosphoenolpyruvate + D-Arabinose 5-phosphate + H2O (R03254, EC 2.5.1.55). Catalysed by 2-dehydro-3-deoxyphosphooctonate aldolase (KDO 8-P synthase): PGN_0376.
Step 3: 3-Deoxy-D-manno-octulosonate 8-phosphate => 3-Deoxy-D-manno-octulosonate. 3-Deoxy-D-manno-octulosonate 8-phosphate + H2O <=> 3-Deoxy-D-manno-octulosonate + Orthophosphate (R03350, EC 3.1.3.45). Catalysed by 3-deoxy-D-manno-octulosonate 8-phosphate phosphatase (KDO 8-P phosphatase): PGN_0696.
Step 4: 3-Deoxy-D-manno-octulosonate => CMP-3-deoxy-D-manno-octulosonate. CTP + 3-Deoxy-D-manno-octulosonate <=> Diphosphate + CMP-3-deoxy-D-manno-octulosonate (R03351, EC 2.7.7.38). Catalysed by 3-deoxy-manno-octulosonate cytidylyltransferase (CMP-KDO synthetase): PGN_1750.

Reaction sequence 2:
Step 1: D-Glucose 1-phosphate => dTDP-glucose. dTTP + D-Glucose 1-phosphate <=> Diphosphate + dTDP-glucose (R02328, EC 2.7.7.24). Catalysed by glucose-1-phosphate thymidylyltransferase: PGN_0546.
Step 2: dTDP-glucose => dTDP-4-oxo-6-deoxy-D-glucose. dTDP-glucose <=> dTDP-4-oxo-6-deoxy-D-glucose + H2O (R06513, EC 4.2.1.46). Catalysed by dTDP-glucose 4,6-dehydratase: PGN_0549.
Step 3: dTDP-4-oxo-6-deoxy-D-glucose <=> dTDP-4-dehydro-beta-L-rhamnose (R06514, EC 5.1.3.13). Catalysed by dTDP-4-dehydrorhamnose 3,5-epimerase: PGN_0547.
Step 4: dTDP-4-dehydro-beta-L-rhamnose => dTDP-L-rhamnose. dTDP-L-rhamnose + NADP+ <=> dTDP-4-dehydro-beta-L-rhamnose + NADPH + H+ (R02777, EC 1.1.1.133). Catalysed by dTDP-4-dehydrorhamnose reductase: PGN_0548.

Reaction sequence 3:
Step 1: GDP-mannose => GDP-4-dehydro-6-deoxy-D-mannose. GDP-mannose <=> GDP-4-dehydro-6-deoxy-D-mannose + H2O (R00888, EC 4.2.1.47). Catalysed by GDPmannose 4,6-dehydratase: PGN_1078.
Step 2: GDP-4-dehydro-6-deoxy-D-mannose => GDP-L-fucose. GDP-L-fucose + NADP+ <=> GDP-4-dehydro-6-deoxy-D-mannose + NADPH + H+ (R05692, EC 1.1.1.271). Catalysed by GDP-L-fucose synthase: PGN_1079.

Reaction sequence 4:
Step 1: UDP-N-acetyl-alpha-D-glucosamine <=> UDP-N-acetyl-D-mannosamine (R00420, EC 5.1.3.14). Catalysed by UDP-N-acetylglucosamine 2-epimerase (non-hydrolysing): PGN_0234.
Step 2: UDP-N-acetyl-D-mannosamine => UDP-N-acetyl-D-mannosaminouronate. UDP-N-acetyl-D-mannosamine + 2 NAD+ + H2O <=> UDP-N-acetyl-D-mannosaminouronate + 2 NADH + 2 H+ (R03317, EC 1.1.1.336). Catalysed by UDP-N-acetyl-D-mannosaminuronic acid dehydrogenase: PGN_0224.

Reaction sequence 5 (genes listed for only part of it):
Step 1: UDP-N-acetyl-alpha-D-glucosamine => UDP-N-acetyl-2-amino-2-deoxy-D-glucuronate. UDP-N-acetyl-alpha-D-glucosamine + 2 NAD+ + H2O <=> UDP-N-acetyl-2-amino-2-deoxy-D-glucuronate + 2 NADH + 2 H+ (R00421, EC 1.1.1.136). Catalysed by UDP-N-acetyl-D-glucosamine/UDP-N-acetyl-D-galactosamine dehydrogenase: ugdA (PGN_0613).
Step 2: UDP-N-acetyl-2-amino-2-deoxy-D-glucuronate => UDP-2-acetamido-2-deoxy-alpha-D-ribo-hex-3-uluronate. UDP-N-acetyl-2-amino-2-deoxy-D-glucuronate + NAD+ <=> UDP-2-acetamido-2-deoxy-alpha-D-ribo-hex-3-uluronate + NADH + H+ (R10140, EC 1.1.1.335). Catalysed by UDP-N-acetyl-2-amino-2-deoxyglucuronate dehydrogenase: wbpB (PGN_0168); UDP-N-acetyl-2-amino-2-deoxyglucuronate dehydrogenase: PGN_1068.
Step 3: UDP-2-acetamido-2-deoxy-alpha-D-ribo-hex-3-uluronate => UDP-2-acetamido-3-amino-2,3-dideoxy-alpha-D-glucuronate. UDP-2-acetamido-2-deoxy-alpha-D-ribo-hex-3-uluronate + L-Glutamate <=> UDP-2-acetamido-3-amino-2,3-dideoxy-alpha-D-glucuronate + 2-Oxoglutarate (R10141, EC 2.6.1.98). Catalysed by UDP-2-acetamido-2-deoxy-ribo-hexuluronate aminotransferase: porR (PGN_1236).
Step 4: UDP-2-acetamido-3-amino-2,3-dideoxy-alpha-D-glucuronate => UDP-2,3-diacetamido-2,3-dideoxy-alpha-D-glucuronate. Acetyl-CoA + UDP-2-acetamido-3-amino-2,3-dideoxy-alpha-D-glucuronate <=> CoA + UDP-2,3-diacetamido-2,3-dideoxy-alpha-D-glucuronate (R10100, EC 2.3.1.201). Catalysed by UDP-2-acetamido-3-amino-2,3-dideoxy-glucuronate N-acetyltransferase: PGN_0002.
Step 5: UDP-2,3-diacetamido-2,3-dideoxy-alpha-D-glucuronate => UDP-2,3-diacetamido-2,3-dideoxy-alpha-D-mannuronate. Reaction R09600. No gene is listed for this step.

Further reactions:
- UDP-glucose => UDP-glucuronate. UDP-glucose + H2O + 2 NAD+ <=> UDP-glucuronate + 2 NADH + 2 H+ (R00286, EC 1.1.1.22). Catalysed by UDPglucose 6-dehydrogenase: PGN_1243.
- UDP-N-acetyl-D-galactosamine => UDP-N-acetyl-D-galactosaminuronic acid. UDP-N-acetyl-D-galactosamine + 2 NAD+ + H2O <=> UDP-N-acetyl-D-galactosaminuronic acid + 2 NADH + 2 H+ (R06894, EC 1.1.1.-). Catalysed by UDP-N-acetyl-D-glucosamine/UDP-N-acetyl-D-galactosamine dehydrogenase: ugdA.
- D-Mannose 1-phosphate <=> GDP-mannose. GTP + D-Mannose 1-phosphate <=> Diphosphate + GDP-mannose (R00885, EC 2.7.7.13). Catalysed by mannose-1-phosphate guanylyltransferase: PGN_2079.

This pathway is O-Antigen nucleotide sugar biosynthesis - Porphyromonas gingivalis ATCC 33277.
KEGG pathway pgn00541
Class: Metabolism > Glycan biosynthesis and metabolism

Modules complete in this genome:
- CMP-KDO biosynthesis, ribulose-5P => CMP-KDO (M00063)
- dTDP-L-Rha biosynthesis, Glc-1P => dTDP-L-Rha (M00793)
- GDP-L-Fuc biosynthesis, GDP-Man => GDP-L-Fuc (M01016)
- UDP-ManNAcA biosynthesis, UDP-GlcNAc => UDP-ManNAcA (M01014)
